m9-EX_glc_e:7.44Context_Model (extrevaro/e-merlin): Histidine metabolism
Organism: Pseudomonas putida KT2440
17 reactions and 17 genes.
The model file names no subsystems; reactions are grouped by the subsystem or pathway that their identifiers have in BiGG, VMH, KEGG or MetaCyc, so a group may be only a fragment of its pathway.

1. Phosphoribosylpyrophosphate synthetase, EC 2.7.6.1
   ATP C10H12N5O13P3 + Alpha-D-Ribose 5-phosphate ⇌ AMP C10H12N5O7P + H+ + 5-Phospho-alpha-D-ribose 1-diphosphate  (cytosol)
   Genes: PP_0722

2. ATP phosphoribosyltransferase, EC 2.4.2.17
   ATP C10H12N5O13P3 + 5-Phospho-alpha-D-ribose 1-diphosphate → Diphosphate + 1-(5-Phosphoribosyl)-ATP  (cytosol)
   Genes: PP_0965 and PP_4890

3. Phosphoribosyl-ATP pyrophosphatase, EC 3.6.1.31
   H2O + 1-(5-Phosphoribosyl)-ATP → H+ + Diphosphate + 1-(5-Phosphoribosyl)-AMP  (cytosol)
   Genes: PP_5015

4. Phosphoribosyl-AMP cyclohydrolase, EC 3.5.4.19
   H2O + 1-(5-Phosphoribosyl)-AMP → 1-(5-Phosphoribosyl)-5-[(5-phosphoribosylamino)methylideneamino]imidazole-4-carboxamide  (cytosol)
   Genes: PP_5014

5. 1-(5-phosphoribosyl)-5-[(5-phosphoribosylamino)methylideneamino)imidazole-4-carboxamide isomerase, EC 5.3.1.16
   1-(5-Phosphoribosyl)-5-[(5-phosphoribosylamino)methylideneamino]imidazole-4-carboxamide ⇌ 5-[(5-phospho-1-deoxyribulos-1-ylamino)methylideneamino]-1-(5-phosphoribosyl)imidazole-4-carboxamide  (cytosol)
   Genes: PP_0292

6. Imidazole-glycerol-3-phosphate synthase, EC 2.4.2.-, 4.1.3.-, 4.3.2.
   L-Glutamine + 5-[(5-phospho-1-deoxyribulos-1-ylamino)methylideneamino]-1-(5-phosphoribosyl)imidazole-4-carboxamide → 5-Amino-1-(5-Phospho-D-ribosyl)imidazole-4-carboxamide + D-erythro-1-(Imidazol-4-yl)glycerol 3-phosphate + L-Glutamate + H+  (cytosol)
   Genes: PP_0290 and PP_0293

7. Imidazoleglycerol-phosphate dehydratase, EC 4.2.1.19
   D-erythro-1-(Imidazol-4-yl)glycerol 3-phosphate → 3-(Imidazol-4-yl)-2-oxopropyl phosphate + H2O  (cytosol)
   Genes: PP_0289

8. Histidinol-phosphate transaminase, EC 2.6.1.9
   L-Glutamate + 3-(Imidazol-4-yl)-2-oxopropyl phosphate → 2-Oxoglutarate + L-Histidinol phosphate  (cytosol)
   Genes: PP_0967

9. Histidinol-phosphatase, EC 3.1.3.15
   H2O + L-Histidinol phosphate → L-Histidinol + Phosphate  (cytosol)
   Genes: PP_0059

10. Histidinol dehydrogenase, EC 1.1.1.23
   H2O + L-Histidinol + 2 NAD+ → 3 H+ + L-Histidine + 2 NADH  (cytosol)
   Genes: PP_0966

11. Histidinol dehydrogenase, cytosol, EC 1.1.1.23
   H2O + L-Histidinol + 2 NAD+ → 4 H+ + L-Histidine + 2 NADH  (cytosol)
   Genes: PP_0966

12. 1-(5-phosphoribosyl)-5-[(5-phosphoribosylamino)methylideneamino)imidazole-4-carboxamide isomerase, EC 5.3.1.16
   1-(5-Phosphoribosyl)-5-[(5-phosphoribosylamino)methylideneamino]imidazole-4-carboxamide → 5-[(5-phospho-1-deoxyribulos-1-ylamino)methylideneamino]-1-(5-phosphoribosyl)imidazole-4-carboxamide  (cytosol)
   Genes: PP_0292 or PP_0293

13. Phosphoribosyl-AMP cyclohydrolase, EC 3.5.4.19
   H2O + 1-(5-Phosphoribosyl)-AMP → 1-(5-Phosphoribosyl)-5-[(5-phosphoribosylamino)methylideneamino]imidazole-4-carboxamide  (cytosol)
   Genes: PP_3320 or PP_5014

14. Urocanase, EC 4.2.1.49
   H2O + Urocanate C6H5N2O2 → 4-Imidazolone-5-propanoate  (cytosol)
   Genes: PP_5033

15. Imidazolonepropionase, EC 3.5.2, 3.5.2.7
   4-Imidazolone-5-propanoate + H2O → N-Formimidoyl-L-glutamate + H+  (cytosol)
   Genes: PP_5030

16. N formimino L glutamate inimohydrolase
   N-Formimidoyl-L-glutamate + H+ + H2O → N-Formyl-L-glutamate + Ammonium  (cytosol)
   Genes: PP_5036

17. N Formyl L glutamate amidohydrolase
   N-Formyl-L-glutamate + H2O → Formate + L-Glutamate  (cytosol)
   Genes: PP_5029